One subsystem of SRR9219925.asm1 (Gibbons-Lab/2021_microbiome_course_data), a genome-scale metabolic model of an organism or community that the file does not name: 19 reactions and 20 genes.
The model file names no subsystems; reactions are grouped by the subsystem or pathway that their identifiers have in BiGG, VMH, KEGG or MetaCyc, so a group may be only a fragment of its pathway.

- N-Acetyl-D-glucosamine + ATP => N-Acetyl-D-glucosamine 6-phosphate + ADP + H+ in the cytosol. N-acetylglucosamine kinase (EC 2.7.1.59), encoded by k141_129_10.
- D-Alanyl-D-alanine + H2O => 2 D-Alanine in the cytosol. D-alanine-D-alanine dipeptidase (EC 3.4.13.22), encoded by k141_227_110 or k141_231_34.
- L-alanine-L-glutamate + H2O => L-Alanine + L-Glutamate in the cytosol. L-alanyl-gamma-L-glutamate peptidase (EC 3.4.13.18), encoded by k141_487_9.
- H2O + Two disacharide linked murein units, pentapeptide crosslinked tetrapeptide (A2pm->D-ala) (middle of chain) => Two linked disacharide pentapeptide and tetrapeptide murein units (uncrosslinked, middle of chain) in the periplasm. Murein D,D-endopeptidase (murein5px4p) (periplasm), encoded by k141_213_22 or k141_26_1 or k141_686_49 or k141_729_1.
- H2O + Three disacharide linked murein units (tetrapeptide crosslinked tetrapeptide (A2pm->D-ala) & tetrapeptide corsslinked tetrapeptide (A2pm->D-ala)) (middle of chain) => Three disacharide linked murein units (tetrapeptide crosslinked tetrapeptide (A2pm->D-ala), one uncrosslinked tetrapaptide) (middle of chain) in the periplasm. Murein D,D-endopeptidase (murein4px4px4p) (periplasm), encoded by k141_213_22 or k141_26_1 or k141_686_49 or k141_729_1.
- Three disacharide linked murein units (tetrapeptide crosslinked tetrapeptide (A2pm->D-ala), one uncrosslinked tetrapaptide) (middle of chain) => N-Acetyl-D-glucosamine(anhydrous)N-Acetylmuramyl-tetrapeptide + Two disacharide linked murein units, tetrapeptide corsslinked tetrapeptide (A2pm->D-ala) (middle of chain) in the periplasm. Murein lytic transglycosylase (murein4px4p4p) (periplasm), no gene assigned.
- N-Acetyl-D-glucosamine(anhydrous)N-Acetylmuramyl-tetrapeptide + H2O => L-alanine-D-glutamate-meso-2,6-diaminoheptanedioate-D-alanine + N-Acetyl-D-glucosamine(anhydrous)N-Acetylmuramic acid in the periplasm. N-Acetyl-D-glucosamine(anhydrous)N-Acetylmuramyl-tetrapeptide amidase (periplasm), encoded by k141_582_49.
- L-alanine-D-glutamate-meso-2,6-diaminoheptanedioate-D-alanine + H2O => L-alanine-D-glutamate-meso-2,6-diaminoheptanedioate + D-Alanine in the periplasm. Tetrapeptide L,D-carboxypeptidase (periplasm), encoded by k141_729_1.
- L-alanine-D-glutamate-meso-2,6-diaminoheptanedioate [periplasm] + ATP [cytosol] + H2O [cytosol] => L-alanine-D-glutamate-meso-2,6-diaminoheptanedioate [cytosol] + ADP [cytosol] + H+ [cytosol] + Phosphate [cytosol]. Tripeptide (LalaDgluMdap) transport via ABC system (periplasm), encoded by k141_151_7 or (k141_151_7 and k141_232_27) or (k141_227_134 and k141_825_16 and k141_825_17 and k141_825_18) or (k141_227_134 and k141_825_14 and k141_825_16 and k141_825_17 and k141_825_18) or (k141_825_14 and k141_825_15 and k141_825_16 and k141_825_17 and k141_825_18).
- L-alanine-D-glutamate-meso-2,6-diaminoheptanedioate + ATP + UDP-N-acetylmuramate => ADP + H+ + Phosphate + UDP-N-acetylmuramoyl-L-alanyl-D-gamma-glutamyl-meso-2,6-diaminopimelate in the cytosol. UDP-N-acetylmuramate:L-alanyl-gamma-D-glutamyl-meso-diaminopimelate ligase, encoded by k141_351_106.
- L-alanine-D-glutamate-meso-2,6-diaminoheptanedioate-D-alanine [periplasm] + ATP [cytosol] + H2O [cytosol] => L-alanine-D-glutamate-meso-2,6-diaminoheptanedioate-D-alanine [cytosol] + ADP [cytosol] + H+ [cytosol] + Phosphate [cytosol]. Tetrapeptide (LalaDgluMdapDala) transport via ABC system (periplasm), encoded by k141_151_7 or (k141_151_7 and k141_232_27) or (k141_227_134 and k141_825_16 and k141_825_17 and k141_825_18) or (k141_825_15 and k141_825_16 and k141_825_17 and k141_825_18) or (k141_232_24 and k141_825_15 and k141_825_16 and k141_825_17 and k141_825_18).
- L-alanine-D-glutamate-meso-2,6-diaminoheptanedioate-D-alanine + ATP + UDP-N-acetylmuramate => ADP + H+ + Phosphate + UDP-N-acetylmuramoyl-L-alanyl-D-gamma-glutamyl-meso-2,6-diaminopimelate-D-alanine in the cytosol. UDP-N-acetylmuramate:L-alanyl-gamma-D-glutamyl-meso-diaminopimelate-D-alanine ligase, encoded by k141_351_106.
- H2O + UDP-N-acetylmuramoyl-L-alanyl-D-gamma-glutamyl-meso-2,6-diaminopimelate-D-alanine => D-Alanine + UDP-N-acetylmuramoyl-L-alanyl-D-gamma-glutamyl-meso-2,6-diaminopimelate in the cytosol. UDP-N-acetylmuramoyl-L-alanyl-D-gamma-glutamyl-meso-2,6-diaminopimelate-D-alanine L,D-carboxypeptidase, no gene assigned.
- N-Acetyl-D-glucosamine(anhydrous)N-Acetylmuramyl-tetrapeptide + H2O => D-Alanine + N-Acetyl-D-glucosamine(anhydrous)N-Acetylmuramyl-tripeptide in the periplasm. N-Acetyl-D-glucosamine(anhydrous)N-Acetylmuramyl-tetrapeptide L,D-carboxypeptidase (periplasmic), encoded by k141_729_1.
- N-Acetyl-D-glucosamine(anhydrous)N-Acetylmuramyl-tripeptide + H2O => L-alanine-D-glutamate-meso-2,6-diaminoheptanedioate + N-Acetyl-D-glucosamine(anhydrous)N-Acetylmuramic acid in the periplasm. N-Acetyl-D-glucosamine(anhydrous)N-Acetylmuramyl-tripeptide amidase (periplasm), encoded by k141_582_49.
- H2O + Two disacharide linked murein units, tetrapeptide corsslinked tetrapeptide (A2pm->D-ala) (middle of chain) => Two linked disacharide tetrapeptide murein units (uncrosslinked, middle of chain) in the periplasm. Murein D,D-endopeptidase (murein4px4p) (periplasm), encoded by k141_213_22 or k141_26_1 or k141_686_49 or k141_729_1.
- Two linked disacharide tetrapeptide murein units (uncrosslinked, middle of chain) => 2 N-Acetyl-D-glucosamine(anhydrous)N-Acetylmuramyl-tetrapeptide in the periplasm. Murein lytic transglycosylase (murein4p4p) (periplasm), no gene assigned.
- H2O + Two disacharide linked murein units, pentapeptide corsslinked tripeptide (A2pm->A2pm) (middle of chain) => Two linked disacharide pentapeptide and tripeptide murein units (uncrosslinked, middle of chain) in the periplasm. Murein L,D-endopeptidase (murein5px3p) (periplasm), encoded by k141_128_24.
- Two linked disacharide tetrapeptide and tripeptide murein units (uncrosslinked, middle of chain) => N-Acetyl-D-glucosamine(anhydrous)N-Acetylmuramyl-tripeptide + N-Acetyl-D-glucosamine(anhydrous)N-Acetylmuramyl-tetrapeptide in the periplasm. Murein lytic transglycosylase (murein4p3p) (periplasm), no gene assigned.

Subsystem: Murein Recycling